1944646.3 (emmamglass/ProbioticsAndWomensHealth): D-Alanine metabolism
Organism: Phoenicibacter congonensis
3 reactions and 3 genes.
The model file names no subsystems; reactions are grouped by the subsystem or pathway that their identifiers have in BiGG, VMH, KEGG or MetaCyc, so a group may be only a fragment of its pathway.
Gene identifiers with a prefix, such as ele:Elen_2785, appear to be sequence matches in KEGG and can belong to other species.

reaction | equation | compartment | EC | gene rule | PMID
ALAR | L-Alanine ⇌ D-Alanine | cytosol | 5.1.1.1 | ele:Elen_2785 | -
ALAALAr | 2 D-Alanine + ATP → ADP + Phosphate + H+ + Ala-Ala | cytosol | 6.3.2.4 | bpb:bpr_I2793 | -
D-Alanine Aminotransferase | 2-Oxoglutarate + D-Alanine ⇌ Pyruvate + D-Glutamate | cytosol | 2.6.1.21 | lsi:HN6_01394 | -